# Cardiolipin Biosynthesis CL(18:1(9Z)/16:0/16:0/22:6(4Z,7Z,10Z,13Z,16Z,19Z)) (SMP0651948)

Organism: Rattus norvegicus
Category: Metabolite Pathway / Metabolic
Propagated by homology from SMP0214067

## Description
Cardiolipin (CL) is an important component of the inner mitochondrial membrane where it constitutes about 20% of the total lipid composition. It is essential for the optimal function of numerous enzymes that are involved in mitochondrial energy metabolism (Wikipedia). Cardiolipin biosynthesis occurs mainly in the mitochondria, but there also exists an alternative synthesis route for CDP-diacylglycerol that takes place in the endoplasmic reticulum. This second route may supplement this pathway. All membrane-localized enzymes are coloured dark green in the image. First, dihydroxyacetone phosphate (or glycerone phosphate) from glycolysis is used by the cytosolic enzyme glycerol-3-phosphate dehydrogenase [NAD(+)] to synthesize sn-glycerol 3-phosphate. Second, the mitochondrial outer membrane enzyme glycerol-3-phosphate acyltransferase esterifies an acyl-group to the sn-1 position of sn-glycerol 3-phosphate to form 1-acyl-sn-glycerol 3-phosphate (lysophosphatidic acid or LPA). Third, the enzyme 1-acyl-sn-glycerol-3-phosphate acyltransferase converts LPA into phosphatidic acid (PA or 1,2-diacyl-sn-glycerol 3-phosphate) by esterifying an acyl-group to the sn-2 position of the glycerol backbone. PA is then transferred to the inner mitochondrial membrane to continue cardiolipin synthesis. Fourth, magnesium-dependent phosphatidate cytidylyltransferase catalyzes the conversion of PA into CDP-diacylglycerol. Fifth, CDP-diacylglycerol--glycerol-3-phosphate 3-phosphatidyltransferase synthesizes phosphatidylglycerophosphate (PGP). Sixth, phosphatidylglycerophosphatase and protein-tyrosine phosphatase dephosphorylates PGP to form phosphatidylglycerol (PG). Last, cardiolipin synthase catalyzes the synthesis of cardiolipin by transferring a phosphatidyl group from a second CDP-diacylglycerol to PG. It requires a divalent metal cation cofactor.

## References
PMID 15057822, PMID 22673903, PMID 15489334, PMID 15632090